One subsystem of Streptomyces venezuelae (jmcamza/biotech-strains-gems), a genome-scale metabolic model of Streptomyces venezuelae: 9 reactions and 7 genes.
The model file names no subsystems; reactions are grouped by the subsystem or pathway that their identifiers have in BiGG, VMH, KEGG or MetaCyc, so a group may be only a fragment of its pathway.

reaction | equation | compartment | EC | gene rule | PMID
Arginase | L-Arginine + H2O => Urea + L Ornithine | cytosol | 3.5.3.1 | - | -
Ornithine transaminase | 2-Oxoglutarate + L Ornithine => L-Glutamate + L-Glutamate 5-semialdehyde | cytosol | 2.6.1.13 | WP_055641740.1 | -
D alanyl aminopeptidase | D-Alanyl-D-alanine + H2O => 2 D-Alanine | extracellular space | 3.4.13.22 | WP_055640566.1 | -
Dihydroxy acid dehydratase  2 3 dihydroxy 3 methylpentanoate | (R)-2,3-Dihydroxy-3-methylpentanoate => H2O + R 2 Oxo 3 methylpentanoate | cytosol | - | WP_055640289.1 | -
Isoleucine dehydrogenase | H2O + L-Isoleucine + NAD+ <=> H+ + NADH + Ammonium + R 2 Oxo 3 methylpentanoate | cytosol | 1.4.1.20, 1.4.1.9 | WP_079037916.1 | -
Gamma glutamyltransferase | Reduced glutathione + H2O <=> Cys-Gly + L-Glutamate | extracellular space | 3.4.19, 3.4.19.13 | WP_055640613.1 | -
Imidazolonepropionase | H2O + 4-Imidazolone-5-propanoate => N-Formimidoyl-L-glutamate | cytosol | 3.5.2, 3.5.2.7 | WP_055643111.1 | -
5 deoxyribos 5 ylhomocysteinase | H2O + S-Ribosyl-L-homocysteine => L-Homocysteine + D-Ribose | cytosol | 4.4.1.21 | - | -
Tryptophanase  L cysteine | L-Cysteine + H2O => H+ + Hydrogen sulfide + Ammonium + Pyruvate | cytosol | 4.4.1.1, 4.4.1.28, 4.4.1.8 | WP_079037514.1 | -

Genes: WP_055640566.1, WP_055640289.1, WP_055640613.1, WP_079037916.1, WP_055643111.1, WP_055641740.1, WP_079037514.1

Subsystem: Amino acids and related molecules